# Cardiolipin Biosynthesis CL(18:2(9Z,12Z)/18:0/16:1(9Z)/20:4(5Z,8Z,11Z,14Z)) (PW300639)

Organism: Mus musculus
Category: Metabolic
Propagated by homology from PW218931

## Description
Cardiolipin (CL) is an important component of the inner mitochondrial membrane where it constitutes about 20% of the total lipid composition. It is essential for the optimal function of numerous enzymes that are involved in mitochondrial energy metabolism (Wikipedia). Cardiolipin biosynthesis occurs mainly in the mitochondria, but there also exists an alternative synthesis route for CDP-diacylglycerol that takes place in the endoplasmic reticulum. This second route may supplement this pathway. All membrane-localized enzymes are coloured dark green in the image. First, dihydroxyacetone phosphate (or glycerone phosphate) from glycolysis is used by the cytosolic enzyme glycerol-3-phosphate dehydrogenase [NAD(+)] to synthesize sn-glycerol 3-phosphate. Second, the mitochondrial outer membrane enzyme glycerol-3-phosphate acyltransferase esterifies an acyl-group to the sn-1 position of sn-glycerol 3-phosphate to form 1-acyl-sn-glycerol 3-phosphate (lysophosphatidic acid or LPA). Third, the enzyme 1-acyl-sn-glycerol-3-phosphate acyltransferase converts LPA into phosphatidic acid (PA or 1,2-diacyl-sn-glycerol 3-phosphate) by esterifying an acyl-group to the sn-2 position of the glycerol backbone. PA is then transferred to the inner mitochondrial membrane to continue cardiolipin synthesis. Fourth, magnesium-dependent phosphatidate cytidylyltransferase catalyzes the conversion of PA into CDP-diacylglycerol. Fifth, CDP-diacylglycerol--glycerol-3-phosphate 3-phosphatidyltransferase synthesizes phosphatidylglycerophosphate (PGP). Sixth, phosphatidylglycerophosphatase and protein-tyrosine phosphatase dephosphorylates PGP to form phosphatidylglycerol (PG). Last, cardiolipin synthase catalyzes the synthesis of cardiolipin by transferring a phosphatidyl group from a second CDP-diacylglycerol to PG. It requires a divalent metal cation cofactor.

## Reactions among these elements
1. Dihydroxyacetone phosphate + NADH => Glycerol 3-phosphate + NAD; enzyme: Glycerol-3-phosphate dehydrogenase [NAD(+)], cytoplasmic (Gpd1)
2. Linoleoyl-CoA + Glycerol 3-phosphate => Coenzyme A + LysoPA(18:2(9Z,12Z)/0:0); enzyme: Glycerol-3-phosphate acyltransferase (Gpam), glycerol-3-phosphate acyltransferase
3. LysoPA(18:2(9Z,12Z)/0:0) + Stearoyl-CoA => PA(18:2(9Z,12Z)/18:0) + Coenzyme A; enzyme: 1-Acyl-sn-glycerol-3-phosphate acyltransferase epsilon (Agpat5)
4. Cytidine triphosphate + PA(18:2(9Z,12Z)/18:0) => Pyrophosphate + CDP-DG(18:2(9Z,12Z)/18:0); enzyme: Phosphatidate cytidylyltransferase 2 (Cds2)
5. CDP-DG(18:2(9Z,12Z)/18:0) + Glycerol 3-phosphate => PGP(18:2(9Z,12Z)/18:0) + Cytidine monophosphate; enzyme: CDP-diacylglycerol--glycerol-3-phosphate 3-phosphatidyltransferase, mitochondrial (Pgs1)

## Proteins
Glycerol-3-phosphate dehydrogenase [NAD(+)], cytoplasmic (Gpd1, P13707); Glycerol-3-phosphate dehydrogenase [NAD(+)], cytoplasmic (Gpd1, Q5DTS5); 1-Acyl-sn-glycerol-3-phosphate acyltransferase epsilon (Agpat5, Q9D1E8); 1-acyl-sn-glycerol-3-phosphate acyltransferase epsilon (Agpat5, Q8CGN6); Phosphatidate cytidylyltransferase 2 (Cds2, Q99L43); Phosphatidate cytidylyltransferase 2 (Cds2, Q6NSU1); CDP-diacylglycerol--glycerol-3-phosphate 3-phosphatidyltransferase, mitochondrial (Pgs1, Q8BHF7); CDP-diacylglycerol--glycerol-3-phosphate 3-phosphatidyltransferase, mitochondrial (Pgs1, Q8R4R7); Phosphatidylglycerophosphatase and protein-tyrosine phosphatase 1 (Ptpmt1, Q66GT5); Phosphatidylglycerophosphatase and protein-tyrosine phosphatase 1 (Ptpmt1, Q9D622); Glycerol-3-phosphate acyltransferase; Cardiolipin synthase

## Genes in the diagram
Gpam, Crls1

## Metabolites
CDP-DG(16:1(9Z)/20:4(5Z,8Z,11Z,14Z)); CDP-DG(18:2(9Z,12Z)/18:0); Coenzyme A; Cytidine monophosphate; Cytidine triphosphate; Dihydroxyacetone phosphate; Glycerol 3-phosphate; Hydrogen Ion; Linoleoyl-CoA; LysoPA(18:2(9Z,12Z)/0:0); NAD; NADH; PA(18:2(9Z,12Z)/18:0); PG(16:0/16:0); PGP(18:2(9Z,12Z)/18:0); Phosphate; Pyrophosphate; Stearoyl-CoA; Water